De Novo Triacylglycerol Biosynthesis TG(18:3(6Z,9Z,12Z)/22:5(7Z,10Z,13Z,16Z,19Z)/18:3(9Z,12Z,15Z)) (SMP0137839, PW139507)

Organism: Mus musculus
Category: Metabolite Pathway / Metabolic
Propagated by homology from PW025579

Description:
A triglyceride (TG, triacylglycerol, TAG, or triacylglyceride) is an ester derived from glycerol and three fatty acids. Triglycerides are the main constituents of body fat in humans and other animals, as well as vegetable fat. They are also present in the blood to enable the bidirectional transference of adipose fat and blood glucose from the liver, and are a major component of human skin oils. (Wikipedia) De novo biosynthesis of triglycerides is also known as the phosphatidic acid pathway, and it is mainly associated with the liver and adipose tissue. All membrane-localized enzymes are coloured dark green in the image. First, dihydroxyacetone phosphate (or glycerone phosphate) from glycolysis is used by the cytosolic enzyme glycerol-3-phosphate dehydrogenase [NAD(+)] to synthesize sn-glycerol 3-phosphate. Second, the mitochondrial outer membrane enzyme glycerol-3-phosphate acyltransferase esterifies an acyl-group to the sn-1 position of sn-glycerol 3-phosphate to form 1-acyl-sn-glycerol 3-phosphate (lysophosphatidic acid or LPA). The next three steps are localized to the endoplasmic reticulum membrane. The enzyme 1-acyl-sn-glycerol-3-phosphate acyltransferase converts LPA into phosphatidic acid (1,2-diacyl-sn-glycerol 3-phosphate) by esterifying an acyl-group to the sn-2 position of the glycerol backbone. Next, magnesium-dependent phosphatidate phosphatase catalyzes the conversion of phosphatidic acid into diacylglycerol. Last, the enzyme diacylglycerol O-acyltransferase synthesizes triacylglycerol from diacylglycerol and a fatty acyl-CoA.

Reactions among these elements:
1. Dihydroxyacetone phosphate + NADH => Glycerol 3-phosphate + NAD; catalyst: Glycerol-3-phosphate dehydrogenase [NAD(+)], cytoplasmic (Gpd1)
2. γ-Linolenoyl-CoA + Glycerol 3-phosphate => Coenzyme A + LysoPA(18:3(6Z,9Z,12Z)/0:0); catalyst: Glycerol-3-phosphate acyltransferase (Gpam)
3. LysoPA(18:3(6Z,9Z,12Z)/0:0) + Clupanodonoyl-CoA => Coenzyme A + PA(18:3(6Z,9Z,12Z)/22:5(7Z,10Z,13Z,16Z,19Z)); catalyst: 1-Acyl-sn-glycerol-3-phosphate acyltransferase (Agpat2)
4. PA(18:3(6Z,9Z,12Z)/22:5(7Z,10Z,13Z,16Z,19Z)) + Water => DG(18:3(6Z,9Z,12Z)/22:5(7Z,10Z,13Z,16Z,19Z)/0:0) + Phosphate; catalyst: Phosphatidate phosphatase (Lpin1)
5. DG(18:3(6Z,9Z,12Z)/22:5(7Z,10Z,13Z,16Z,19Z)/0:0) + α-Linolenoyl-CoA => TG(18:3(6Z,9Z,12Z)/22:5(7Z,10Z,13Z,16Z,19Z)/18:3(9Z,12Z,15Z)) + Coenzyme A; catalyst: Diacylglycerol O-acyltransferase

Proteins:
Glycerol-3-phosphate dehydrogenase [NAD(+)], cytoplasmic (Gpd1, P13707); Glycerol-3-phosphate dehydrogenase [NAD(+)], cytoplasmic (Gpd1, Q5DTS5); Glycerol-3-phosphate acyltransferase; 1-acyl-sn-glycerol-3-phosphate acyltransferase

Genes in the diagram:
Gpam, Agpat1, Lpin1, Dgat1

Metabolites:
Clupanodonoyl-CoA; Coenzyme A; DG(18:3(6Z,9Z,12Z)/22:5(7Z,10Z,13Z,16Z,19Z)/0:0); Dihydroxyacetone phosphate; Glycerol 3-phosphate; Hydrogen Ion; LysoPA(18:3(6Z,9Z,12Z)/0:0); NAD; NADH; PA(18:3(6Z,9Z,12Z)/22:5(7Z,10Z,13Z,16Z,19Z)); Phosphate; TG(18:3(6Z,9Z,12Z)/22:5(7Z,10Z,13Z,16Z,19Z)/18:3(9Z,12Z,15Z)); Water; α-Linolenoyl-CoA; γ-Linolenoyl-CoA

References:
PMID 3027100, PMID 3755721, PMID 3015943, PMID 1721057, PMID 16682971, PMID 16141072, PMID 9299423, PMID 14656967, PMID 15367102, PMID 11792863, PMID 11138012, PMID 9789033